# Cardiolipin Biosynthesis CL(20:2(11Z,14Z)/18:1(9Z)/14:0/22:6(4Z,7Z,10Z,13Z,16Z,19Z)) (SMP0240508, PW242258)

Organism: Homo sapiens
Category: Metabolite Pathway / Metabolic

## Summary
Cardiolipin (CL) is an important component of the inner mitochondrial membrane where it constitutes about 20% of the total lipid composition. It is essential for the optimal function of numerous enzymes that are involved in mitochondrial energy metabolism (Wikipedia). Cardiolipin biosynthesis occurs mainly in the mitochondria, but there also exists an alternative synthesis route for CDP-diacylglycerol that takes place in the endoplasmic reticulum. This second route may supplement this pathway. All membrane-localized enzymes are coloured dark green in the image. First, dihydroxyacetone phosphate (or glycerone phosphate) from glycolysis is used by the cytosolic enzyme glycerol-3-phosphate dehydrogenase [NAD(+)] to synthesize sn-glycerol 3-phosphate. Second, the mitochondrial outer membrane enzyme glycerol-3-phosphate acyltransferase esterifies an acyl-group to the sn-1 position of sn-glycerol 3-phosphate to form 1-acyl-sn-glycerol 3-phosphate (lysophosphatidic acid or LPA). Third, the enzyme 1-acyl-sn-glycerol-3-phosphate acyltransferase converts LPA into phosphatidic acid (PA or 1,2-diacyl-sn-glycerol 3-phosphate) by esterifying an acyl-group to the sn-2 position of the glycerol backbone. PA is then transferred to the inner mitochondrial membrane to continue cardiolipin synthesis. Fourth, magnesium-dependent phosphatidate cytidylyltransferase catalyzes the conversion of PA into CDP-diacylglycerol. Fifth, CDP-diacylglycerol--glycerol-3-phosphate 3-phosphatidyltransferase synthesizes phosphatidylglycerophosphate (PGP). Sixth, phosphatidylglycerophosphatase and protein-tyrosine phosphatase dephosphorylates PGP to form phosphatidylglycerol (PG). Last, cardiolipin synthase catalyzes the synthesis of cardiolipin by transferring a phosphatidyl group from a second CDP-diacylglycerol to PG. It requires a divalent metal cation cofactor.

## Reactions among these elements
1. Dihydroxyacetone phosphate + NADH => Glycerol 3-phosphate + NAD; catalyst: Glycerol-3-phosphate dehydrogenase [NAD(+)], cytoplasmic (GPD1)
2. Eicosadienoyl-CoA + Glycerol 3-phosphate => Coenzyme A + LysoPA(20:2(11Z,14Z)/0:0); catalyst: Glycerol-3-phosphate acyltransferase (GPAM)

## Proteins
Glycerol-3-phosphate dehydrogenase [NAD(+)], cytoplasmic (GPD1, P21695); 1-Acyl-sn-glycerol-3-phosphate acyltransferase epsilon (AGPAT5, Q9NUQ2); Phosphatidate cytidylyltransferase 2 (CDS2, O95674); CDP-diacylglycerol--glycerol-3-phosphate 3-phosphatidyltransferase, mitochondrial (PGS1, Q32NB8); Phosphatidylglycerophosphatase and protein-tyrosine phosphatase 1 (PTPMT1, Q8WUK0); Cardiolipin synthase (CRLS1, Q9UJA2); Glycerol-3-phosphate acyltransferase

## Genes in the diagram
GPAM

## Metabolites
Coenzyme A; Cytidine monophosphate; Cytidine triphosphate; Dihydroxyacetone phosphate; Eicosadienoyl-CoA; Glycerol 3-phosphate; Hydrogen Ion; LysoPA(20:2(11Z,14Z)/0:0); NAD; NADH; Oleoyl-CoA; PA(20:2(11Z,14Z)/18:1(9Z)); PG(16:0/16:0); Phosphate; Pyrophosphate; Water

## References
PMID 16678169, PMID 21173190, PMID 22409430, PMID 16460752, PMID 24549054, PMID 7772607, PMID 14702039, PMID 17974005